One subsystem of AGORA2 Streptococcus sanguinis SK408, a genome-scale metabolic model of Streptococcus sanguinis SK408, version 2.01: 13 reactions and 16 genes.

- 5-amino-1-(5-phospho-D-ribosyl)imidazole-4-carboxylate + H+ -> 5-amino-1-(5-phospho-D-ribosyl)imidazole + CO2 in the cytosol. 5aizc decarboxylase (EC 4.1.1.21), encoded by (HMPREF9391_RS03010 and HMPREF9391_RS03005) or HMPREF9391_RS03010 or HMPREF9391_RS03005. MetaNetX MNXR81638.
- 5-Hydroxyisourate + H2O <-> 5-Hydroxy-2-oxo-4-ureido-2,5-dihydro-1H-imidazole-5-carboxylate + H+ in the cytosol. 5-Hydroxyisourate amidohydrolase, encoded by HMPREF9391_RS08705 or WP_002917181.1.
- allantoate + H2O <-> (-)-Ureidoglycolate + Urea in the cytosol. Allantoate amidinohydrolase (EC 3.5.3.4), encoded by WP_002918101.1. MetaNetX MNXR665.
- H2O + IMP -> Inosine + phosphate in the cytosol. 5-Nucleotidase (IMP) (EC 3.1.3.5, 3.1.3.99), encoded by HMPREF9391_RS08700. Rhea 27721; KEGG R01126; MetaNetX MNXR102030.
- Inosine + phosphate <-> Hypoxanthine + alpha-D-Ribose 1-phosphate in the cytosol. Purine-Nucleoside Phosphorylase (Inosine) (EC 2.4.2.1, 2.4.2.15), encoded by (HMPREF9391_RS08815 or HMPREF9391_RS08820) or (WP_032908957.1 or WP_002917155.1). Rhea 27649; KEGG R01863; MetaNetX MNXR103347.
- Deoxyinosine + phosphate <-> 2-Deoxy-D-ribose 1-phosphate + Hypoxanthine in the cytosol. Purine-Nucleoside Phosphorylase (Deoxyinosine) (EC 2.4.2.1, 2.4.2.4), encoded by (HMPREF9391_RS08820 or HMPREF9391_RS08815) or (WP_032908957.1 or WP_002917155.1). Rhea 27753; KEGG R02748; MetaNetX MNXR103348.
- 2-deoxyadenosine + phosphate <-> 2-Deoxy-D-ribose 1-phosphate + Adenine in the cytosol. Purine-Nucleoside Phosphorylase (Deoxyadenosine) (EC 2.4.2.1), encoded by (HMPREF9391_RS08815 or HMPREF9391_RS08820) or (WP_032908957.1 or WP_002917155.1). Rhea 27745; KEGG R02557; MetaNetX MNXR103344.
- Deoxyguanosine + phosphate <-> 2-Deoxy-D-ribose 1-phosphate + Guanine in the cytosol. Purine-Nucleoside Phosphorylase (Deoxyguanosine) (EC 2.4.2.1, 2.4.2.4), encoded by (HMPREF9391_RS08820 or HMPREF9391_RS08815) or (WP_002917155.1 or WP_032908957.1). Rhea 27741; KEGG R01969; MetaNetX MNXR103346.
- Guanosine + phosphate <-> Guanine + alpha-D-Ribose 1-phosphate in the cytosol. Purine-Nucleoside Phosphorylase (Guanosine) (EC 2.4.2.1, 2.4.2.15), encoded by (HMPREF9391_RS08820 or HMPREF9391_RS08815) or (WP_002917155.1 or WP_032908957.1). Rhea 13236; KEGG R02147; MetaNetX MNXR103345.
- Nebularine + phosphate <-> Purine + alpha-D-Ribose 1-phosphate in the cytosol. Purine nucleoside:orthophosphate ribosyltransferase, encoded by WP_002917155.1 or WP_032908957.1.
- phosphate + Urate-3-ribonucleoside <-> alpha-D-Ribose 1-phosphate + Urate in the cytosol. Urate-3-ribonucleoside:orthophosphate D-ribosyltransferase, encoded by HMPREF9391_RS07505 or WP_002917364.1.
- 5-Phospho-alpha-D-ribose 1-diphosphate + Xanthine -> Diphosphate + Xanthosine 5-phosphate in the cytosol. xanthine phosphoribosyltransferase (EC 2.4.2.22, 2.4.2.8), encoded by 888818.3.653.peg. KEGG R02142; MetaNetX MNXR105243.
- Diphosphate + Xanthosine 5-phosphate <-> 5-Phospho-alpha-D-ribose 1-diphosphate + Xanthine in the cytosol. Xanthine phosphoribosyltransferase, reversible (EC 2.4.2.22, 2.4.2.8), encoded by HMPREF9391_RS02090 or (WP_002917234.1 or HMPREF9391_RS08280). MetaNetX MNXR70076.

Subsystem: Purine catabolism